One subsystem of KBase model GCF_000827125.1, a genome-scale metabolic model of Geoalkalibacter subterraneus: 19 reactions and 21 genes.
The model file names no subsystems; reactions are grouped by the subsystem or pathway that their identifiers have in BiGG, VMH, KEGG or MetaCyc, so a group may be only a fragment of its pathway.

1. ATP:shikimate 3-phosphotransferase, EC 2.7.1.71
   ATP + Shikimate <-> ADP + H+ + 3-phosphoshikimate  (cytosol)
   Genes: GSUB_RS03680 and GSUB_RS05075
   KEGG R02412

2. Phosphoenolpyruvate:3-phosphoshikimate 5-O-(1-carboxyvinyl)-transferase, EC 2.5.1.19
   Phosphoenolpyruvate + 3-phosphoshikimate <-> Phosphate + 5-O--1-Carboxyvinyl-3-phosphoshikimate  (cytosol)
   Genes: GSUB_RS10790
   KEGG R03460

3. 5-O-(1-Carboxyvinyl)-3-phosphoshikimate phosphate-lyase (chorismate-forming), EC 4.2.3.5
   5-O--1-Carboxyvinyl-3-phosphoshikimate -> Phosphate + Chorismate  (cytosol)
   Genes: GSUB_RS01930
   KEGG R01714

4. Chorismate pyruvate-lyase (amino-accepting), EC 4.1.3.27
   L-Glutamine + Chorismate -> Pyruvate + L-Glutamate + H+ + Anthranilate  (cytosol)
   Genes: GSUB_RS12505 and GSUB_RS12500
   KEGG R00986

5. N-(5-Phospho-D-ribosyl)anthranilate:pyrophosphate phosphoribosyl-transferase, EC 2.4.2.18
   Anthranilate + PRPP -> PPi + H+ + N-5-phosphoribosyl-anthranilate  (cytosol)
   Genes: GSUB_RS12495
   KEGG R01073

6. N-(5-Phospho-beta-D-ribosyl)anthranilate ketol-isomerase, EC 5.3.1.24
   N-5-phosphoribosyl-anthranilate <-> 1-(2-carboxyphenylamino)-1-deoxyribulose 5-phosphate  (cytosol)
   Genes: GSUB_RS12480
   KEGG R03509

7. 1-(2-Carboxyphenylamino)-1-deoxy-D-ribulose-5-phosphate carboxy-lyase(cyclizing), EC 4.1.1.48
   H+ + 1-(2-carboxyphenylamino)-1-deoxyribulose 5-phosphate -> H2O + CO2 + Indoleglycerol phosphate  (cytosol)
   Genes: GSUB_RS12490
   KEGG R03508

8. (1S,2R)-1-C-(indol-3-yl)glycerol 3-phosphate D-glyceraldehyde-3-phosphate-lyase, EC 4.1.2.8, 4.2.1.20
   Indoleglycerol phosphate <-> Glyceraldehyde3-phosphate + indol  (cytosol)
   Genes: GSUB_RS12460 and GSUB_RS12475
   KEGG R02340

9. L-serine hydro-lyase (adding indole; L-tryptophan-forming), EC 4.2.1.122, 4.2.1.20
   L-Serine + indol -> H2O + L-Tryptophan  (cytosol)
   Genes: GSUB_RS12460 and GSUB_RS12475
   KEGG R00674

10. chorismate pyruvate-lyase (amino-accepting; anthranilate-forming), EC 4.1.3.27
   NH3 + Chorismate -> H2O + Pyruvate + H+ + Anthranilate  (cytosol)
   Genes: GSUB_RS12505 and GSUB_RS12500
   KEGG R00985

11. Chorismate pyruvatemutase, EC 5.4.99.5
   Chorismate -> Prephenate  (cytosol)
   KEGG R01715

12. Prephenate:NAD+ oxidoreductase(decarboxylating), EC 1.3.1.12
   NAD + Prephenate -> NADH + CO2 + p-hydroxyphenylpyruvate  (cytosol)
   Genes: GSUB_RS10795
   KEGG R01728

13. Prephenate:NADP+ oxidoreductase(decarboxylating), EC 1.3.1.13
   NADP + Prephenate -> NADPH + CO2 + p-hydroxyphenylpyruvate  (cytosol)
   Genes: GSUB_RS10795
   KEGG R01730

14. prephenate hydro-lyase (decarboxylating; phenylpyruvate-forming), EC 4.2.1.51, 4.2.1.91
   H+ + Prephenate -> H2O + CO2 + Phenylpyruvate  (cytosol)
   Genes: GSUB_RS10800
   KEGG R01373

15. L-arogenate:2-oxoglutarate aminotransferase, EC 2.6.1.57, 2.6.1.78
   Oxaloacetate + Pretyrosine <-> L-Aspartate + Prephenate  (cytosol)
   Genes: GSUB_RS10805
   KEGG R01731

16. Shikimate:NADP+ 3-oxidoreductase, EC 1.1.1.25, 1.1.1.282
   NADP + Shikimate <-> NADPH + H+ + 3-Dehydroshikimate  (cytosol)
   Genes: GSUB_RS04970
   KEGG R02413

17. Phosphoenolpyruvate:D-erythrose-4-phosphate C-(1-carboxyvinyl)transferase (phosphate hydrolysing, 2-carboxy-2-oxoethyl-forming), EC 2.5.1.54, 4.1.2.15
   H2O + Phosphoenolpyruvate + D-Erythrose4-phosphate -> Phosphate + DAHP  (cytosol)
   Genes: GSUB_RS10300 and GSUB_RS15950 and GSUB_RS11750 and GSUB_RS03640
   KEGG R01826

18. 2-Dehydro-3-deoxy-D-arabino-heptonate 7-phosphate phosphate-lyase (cyclyzing), EC 4.2.3.4
   DAHP -> Phosphate + 5-Dehydroquinate  (cytosol)
   Genes: GSUB_RS05080
   KEGG R03083

19. 3-Dehydroquinate hydro-lyase, EC 4.2.1.10
   5-Dehydroquinate -> H2O + 3-Dehydroshikimate  (cytosol)
   Genes: GSUB_RS05095
   KEGG R03084

Genes: GSUB_RS12460, GSUB_RS12475, GSUB_RS03680, GSUB_RS05075, GSUB_RS10795, GSUB_RS05080, GSUB_RS12505, GSUB_RS12500, GSUB_RS04970, GSUB_RS10800, GSUB_RS01930, GSUB_RS10805, GSUB_RS12480, GSUB_RS12495, GSUB_RS10790, GSUB_RS05095, GSUB_RS10300, GSUB_RS15950, GSUB_RS11750, GSUB_RS03640, GSUB_RS12490

Subsystem: Phenylalanine, tyrosine and tryptophan biosynthesis